output (mishakula-group/BioEMMA_article): pyruvate fermentation to acetone
Organism: an organism or community that the file does not name
23 reactions and 7 genes.

1. Succinyl-CoA:acetyl-CoA C-acyltransferase (rxn00598_c0), EC 2.3.1.16, 2.3.1.9
   CoA + 3-Oxoadipyl-CoA => Acetyl-CoA + Succinyl-CoA  (cytosol)
   Genes: BJKHBEAE_00895 or BJKHBEAE_00962 or BJKHBEAE_01083 or BJKHBEAE_03118 or BJKHBEAE_04013
   KEGG R00829; MetaNetX MNXR94967

2. Acetyl-CoA:acetyl-CoA C-acetyltransferase (rxn00178_c0), EC 2.3.1.16, 2.3.1.9
   2 Acetyl-CoA <=> CoA + Acetoacetyl-CoA  (cytosol)
   Genes: BJKHBEAE_00895 or BJKHBEAE_00962 or BJKHBEAE_01083 or BJKHBEAE_03118 or BJKHBEAE_04013
   KEGG R00238; MetaNetX MNXR95194

3. Acetoacetyl-CoA:acetate CoA-transferase (rxn00990_c0), EC 2.8.3.1, 2.8.3.8
   Acetate + Acetoacetyl-CoA <=> Acetyl-CoA + Acetoacetate  (cytosol)
   Genes: BJKHBEAE_01085 and BJKHBEAE_01086
   KEGG R01359; MetaNetX MNXR95193

4. acetyl-CoA:propanoyl-CoA 2-C-acetyltransferase (rxn00676_c0), EC 2.3.1.16, 2.3.1.9
   Acetyl-CoA + Propionyl-CoA <=> CoA + 2-Methylacetoacetyl-CoA  (cytosol)
   Genes: BJKHBEAE_00895 or BJKHBEAE_00962 or BJKHBEAE_01083 or BJKHBEAE_03118 or BJKHBEAE_04013
   KEGG R00927; MetaNetX MNXR95195

5. butanoyl-CoA:acetyl-CoA C-butanoyltransferase (rxn00874_c0), EC 2.3.1.16, 2.3.1.9
   Acetyl-CoA + Butyryl-CoA <=> CoA + 3-Oxohexanoyl-CoA  (cytosol)
   Genes: BJKHBEAE_00895 or BJKHBEAE_00962 or BJKHBEAE_01083 or BJKHBEAE_03118 or BJKHBEAE_04013
   KEGG R01177; MetaNetX MNXR95196

6. Octanoyl-CoA:acetyl-CoA C-acyltransferase (rxn02680_c0), EC 2.3.1.16, 2.3.1.9
   Acetyl-CoA + Octanoyl-CoA <=> CoA + 3-Oxodecanoyl-CoA  (cytosol)
   Genes: BJKHBEAE_00895 or BJKHBEAE_00962 or BJKHBEAE_01083 or BJKHBEAE_03118 or BJKHBEAE_04013
   KEGG R03778; MetaNetX MNXR95198

7. myristoyl-CoA:acetylCoA C-myristoyltransferase (rxn02804_c0), EC 2.3.1.16, 2.3.1.9
   Acetyl-CoA + Myristoyl-CoA <=> CoA + 3-Oxopalmitoyl-CoA  (cytosol)
   Genes: BJKHBEAE_00895 or BJKHBEAE_00962 or BJKHBEAE_01083 or BJKHBEAE_03118 or BJKHBEAE_04013
   KEGG R03991; MetaNetX MNXR95203

8. Decanoyl-CoA:acetyl-CoA C-acyltransferase (rxn03243_c0), EC 2.3.1.16, 2.3.1.9
   Acetyl-CoA + Decanoyl-CoA <=> CoA + 3-Oxododecanoyl-CoA  (cytosol)
   Genes: BJKHBEAE_00895 or BJKHBEAE_00962 or BJKHBEAE_01083 or BJKHBEAE_03118 or BJKHBEAE_04013
   KEGG R04742; MetaNetX MNXR95200

9. Hexanoyl-CoA:acetyl-CoA C-acyltransferase (rxn03248_c0), EC 2.3.1.16, 2.3.1.9
   Acetyl-CoA + Hexanoyl-CoA <=> CoA + 3-Oxooctanoyl-CoA  (cytosol)
   Genes: BJKHBEAE_00895 or BJKHBEAE_00962 or BJKHBEAE_01083 or BJKHBEAE_03118 or BJKHBEAE_04013
   KEGG R04747; MetaNetX MNXR109092

10. rxn03796 (rxn03796_c0), EC 2.3.1.16, 2.3.1.9
   CoA + Benzoyl acetyl-CoA <=> H+ + Acetyl-CoA + Benzoyl-CoA  (cytosol)
   Genes: BJKHBEAE_00895 or BJKHBEAE_00962 or BJKHBEAE_01083 or BJKHBEAE_03118 or BJKHBEAE_04013
   KEGG R05506; MetaNetX MNXR109642

11. Acyl-CoA:acetyl-CoA C-acyltransferase (rxn05831_c0), EC 2.3.1.16, 2.3.1.9
   Acetyl-CoA + Acyl-CoA <=> CoA + 3-Oxoacyl-CoA  (cytosol)
   Genes: BJKHBEAE_00895 or BJKHBEAE_00962 or BJKHBEAE_01083 or BJKHBEAE_03118 or BJKHBEAE_04013
   KEGG R00391; MetaNetX MNXR100928

12. pyruvate ferredoxin oxidoreductase (rxn05938_c0), EC 1.2.7.1
   H+ + CO2 + Acetyl-CoA + 2 Reducedferredoxin <=> Pyruvate + CoA + 2 Oxidizedferredoxin  (cytosol)

13. Lauroyl-CoA:acetyl-CoA C-acyltransferase (rxn06510_c0), EC 2.3.1.16, 2.3.1.9
   Acetyl-CoA + Lauroyl-CoA <=> CoA + 3-Oxotetradecanoyl-CoA  (cytosol)
   Genes: BJKHBEAE_00895 or BJKHBEAE_00962 or BJKHBEAE_01083 or BJKHBEAE_03118 or BJKHBEAE_04013
   KEGG R03858; MetaNetX MNXR95201

14. rxn07681 (rxn07681_c0), EC 2.3.1.16, 2.3.1.9
   Acetyl-CoA + OPC6-CoA <=> CoA + 3-Oxo-OPC8-CoA  (cytosol)
   Genes: BJKHBEAE_00895 or BJKHBEAE_00962 or BJKHBEAE_01083 or BJKHBEAE_03118 or BJKHBEAE_04013
   KEGG R07891; MetaNetX MNXR111474

15. rxn07685 (rxn07685_c0), EC 2.3.1.16, 2.3.1.9
   Acetyl-CoA + OPC4-CoA <=> CoA + 3-Oxo-OPC6-CoA  (cytosol)
   Genes: BJKHBEAE_00895 or BJKHBEAE_00962 or BJKHBEAE_01083 or BJKHBEAE_03118 or BJKHBEAE_04013
   KEGG R07895; MetaNetX MNXR111478

16. rxn07689 (rxn07689_c0), EC 2.3.1.16, 2.3.1.9
   Acetyl-CoA + (+)-7-Isojasmonic acid CoA <=> CoA + 3-Oxo-OPC4-CoA  (cytosol)
   Genes: BJKHBEAE_00895 or BJKHBEAE_00962 or BJKHBEAE_01083 or BJKHBEAE_03118 or BJKHBEAE_04013
   KEGG R07899; MetaNetX MNXR111482

17. rxn07727 (rxn07727_c0), EC 2.3.1.16, 2.3.1.9
   Acetyl-CoA + (4Z,7Z,10Z,13Z,16Z,19Z)-Docosahexaenoyl-CoA <=> CoA + (6Z,9Z,12Z,15Z,18Z,21Z)-3-Oxotetracosahexa-6,9,12,15,18,21-enoyl-CoA  (cytosol)
   Genes: BJKHBEAE_00895 or BJKHBEAE_00962 or BJKHBEAE_01083 or BJKHBEAE_03118 or BJKHBEAE_04013
   KEGG R07937; MetaNetX MNXR111520

18. rxn07743 (rxn07743_c0), EC 2.3.1.16, 2.3.1.9
   Acetyl-CoA + (4Z,7Z,10Z,13Z,16Z)-Docosapentaenoyl-CoA <=> CoA + (6Z,9Z,12Z,15Z,18Z)-3-Oxotetracosapenta-6,9,12,15,18-enoyl-CoA  (cytosol)
   Genes: BJKHBEAE_00895 or BJKHBEAE_00962 or BJKHBEAE_01083 or BJKHBEAE_03118 or BJKHBEAE_04013
   KEGG R07953; MetaNetX MNXR111536

19. 7-methyl-3-oxo-6-octenoyl-CoA:acetyl-CoA C-acyltransferase (rxn07880_c0), EC 2.3.1.16, 2.3.1.9
   CoA + 7-Methyl-3-oxo-6-octenoyl-CoA <=> Acetyl-CoA + 5-Methylhex-4-enoyl-CoA  (cytosol)
   Genes: BJKHBEAE_00895 or BJKHBEAE_00962 or BJKHBEAE_01083 or BJKHBEAE_03118 or BJKHBEAE_04013
   KEGG R08091; MetaNetX MNXR111670

20. 3-methylcrotonyl-CoA:acetyl-CoA C-acyltransferase (rxn07884_c0), EC 2.3.1.16, 2.3.1.9
   CoA + 5-Methyl-3-oxo-4-hexenoyl-CoA <=> H+ + Acetyl-CoA + Dimethylacryloyl-CoA  (cytosol)
   Genes: BJKHBEAE_00895 or BJKHBEAE_00962 or BJKHBEAE_01083 or BJKHBEAE_03118 or BJKHBEAE_04013
   KEGG R08095; MetaNetX MNXR111674

21. Butanoyl-CoA:acetoacetate CoA-transferase (rxn00994_c0), EC 2.8.3.9
   Butyryl-CoA + Acetoacetate <=> Acetoacetyl-CoA + Butyrate  (cytosol)
   Genes: BJKHBEAE_01085 and BJKHBEAE_01086
   KEGG R01365; MetaNetX MNXR106951

22. acetyl-CoA C-acyltransferase, putative / 3-ketoacyl-CoA thiolase, putative (rxn03288_c0), EC 2.3.1.16, 2.3.1.9
   CoA + 3alpha,7alpha-Dihydroxy-5beta-24-oxocholestanoyl-CoA => Propionyl-CoA + Chenodeoxyglycocholoyl-CoA  (cytosol)
   Genes: BJKHBEAE_00895 or BJKHBEAE_00962 or BJKHBEAE_01083 or BJKHBEAE_03118 or BJKHBEAE_04013

23. 3-ketoacyl-CoA thiolase (rxn08767_c0), EC 2.3.1.16, 2.3.1.9
   CoA + 3-Oxostearoyl-CoA => H+ + Acetyl-CoA + Palmitoyl-CoA  (cytosol)
   Genes: BJKHBEAE_00895 or BJKHBEAE_00962 or BJKHBEAE_01083 or BJKHBEAE_03118 or BJKHBEAE_04013

Genes: BJKHBEAE_00895, BJKHBEAE_00962, BJKHBEAE_01083, BJKHBEAE_03118, BJKHBEAE_04013, BJKHBEAE_01085, BJKHBEAE_01086